Pathway: Tyrosine metabolism - Klebsiella pneumoniae subsp. pneumoniae HS11286
KEGG pathway kpm00350
Organism: Klebsiella pneumoniae subsp. pneumoniae HS11286 (Prokaryotes > Bacteria > Enterobacteria > Klebsiella)
Projected from a reference pathway through KEGG orthologs, so not all of it need apply to this organism.
Class: Metabolism > Amino acid metabolism

Homoprotocatechuate degradation, homoprotocatechuate => 2-oxohept-3-enedioate (module M00533, complete in this genome)
1. 3,4-Dihydroxyphenylacetate <=> 2-Hydroxy-5-carboxymethylmuconate semialdehyde. 3,4-Dihydroxyphenylacetate + Oxygen <=> 2-Hydroxy-5-carboxymethylmuconate semialdehyde (R03303, EC 1.13.11.15). Catalysed by 3,4-dihydroxyphenylacetate 2,3-dioxygenase: KPHS_06320.
2. 2-Hydroxy-5-carboxymethylmuconate semialdehyde <=> 5-Carboxymethyl-2-hydroxymuconate. 2-Hydroxy-5-carboxymethylmuconate semialdehyde + NAD+ + H2O <=> 5-Carboxymethyl-2-hydroxymuconate + NADH + H+ (R04418, EC 1.2.1.60). Catalysed by 5-carboxymethyl-2-hydroxymuconic-semialdehyde dehydrogenase: KPHS_06330.
3. 5-Carboxymethyl-2-hydroxymuconate <=> 5-Carboxy-2-oxohept-3-enedioate (R04379, EC 5.3.3.10). Catalysed by 5-carboxymethyl-2-hydroxymuconate isomerase: KPHS_06310.
4. 5-Carboxy-2-oxohept-3-enedioate => 2-Hydroxyhepta-2,4-dienedioate. 5-Carboxy-2-oxohept-3-enedioate <=> 2-Hydroxyhepta-2,4-dienedioate + CO2 (R04380, EC 4.1.1.68). Catalysed by 5-oxopent-3-ene-1,2,5-tricarboxylate decarboxylase / 2-hydroxyhepta-2,4-diene-1,7-dioate isomerase: KPHS_06340, KPHS_06350.
5. 2-Hydroxyhepta-2,4-dienedioate <=> 2-Oxohept-3-enedioate. 2-Oxohept-3-enedioate <=> 2-Hydroxyhepta-2,4-dienedioate (R04134, EC 5.3.3.-). Catalysed by 5-oxopent-3-ene-1,2,5-tricarboxylate decarboxylase / 2-hydroxyhepta-2,4-diene-1,7-dioate isomerase: KPHS_06340, KPHS_06350.

Further reactions
- L-Tyrosine <=> 3-(4-Hydroxyphenyl)pyruvate. L-Tyrosine + 2-Oxoglutarate <=> 3-(4-Hydroxyphenyl)pyruvate + L-Glutamate (R00734, EC 2.6.1.1, 2.6.1.57, 2.6.1.9). Catalysed by aspartate aminotransferase: KPHS_18360; histidinol-phosphate aminotransferase: KPHS_35380; aromatic-amino-acid transaminase: KPHS_02780, KPHS_23390.
- 3,4-Dihydroxyphenylacetaldehyde => 3,4-Dihydroxyphenylacetate. 3,4-Dihydroxyphenylacetaldehyde + NAD+ + H2O <=> 3,4-Dihydroxyphenylacetate + NADH + H+ (R03300, EC 1.2.1.39). Catalysed by phenylacetaldehyde dehydrogenase: KPHS_13540, KPHS_23640.
- Tyramine => 4-Hydroxyphenylacetaldehyde. Tyramine + H2O + Oxygen <=> 4-Hydroxyphenylacetaldehyde + Ammonia + Hydrogen peroxide (R02382, EC 1.4.3.21). Catalysed by primary-amine oxidase: KPHS_23670.
- 4-Hydroxyphenylacetaldehyde <=> 4-Hydroxyphenylacetate. 4-Hydroxyphenylacetaldehyde + NAD+ + H2O <=> 4-Hydroxyphenylacetate + NADH + H+ (R02695, EC 1.2.1.39). Catalysed by phenylacetaldehyde dehydrogenase: KPHS_13540, KPHS_23640.
- 4-Hydroxyphenylacetate => 3,4-Dihydroxyphenylacetate. 4-Hydroxyphenylacetate + Oxygen + NADH + H+ <=> 3,4-Dihydroxyphenylacetate + NAD+ + H2O (R02698, EC 1.14.14.9). Catalysed by 4-hydroxyphenylacetate 3-monooxygenase: KPHS_06260; flavin reductase (NADH): KPHS_06250.
- 4-Hydroxyphenylacetaldehyde => 4-Hydroxyphenylethanol. 4-Hydroxyphenylethanol + NAD+ <=> 4-Hydroxyphenylacetaldehyde + NADH + H+ (R04304, EC 1.1.1.90). Catalysed by aryl-alcohol dehydrogenase: KPHS_29230.
- 2-Hydroxyhepta-2,4-dienedioate => 2,4-Dihydroxyhept-2-enedioate. 2-Hydroxyhepta-2,4-dienedioate + H2O <=> 2,4-Dihydroxyhept-2-enedioate (R06897, EC 4.2.1.-). Catalysed by 2-oxo-hept-3-ene-1,7-dioate hydratase: KPHS_06300.
- 2,4-Dihydroxyhept-2-enedioate => Succinate semialdehyde. Succinate semialdehyde + Pyruvate <=> 2,4-Dihydroxyhept-2-enedioate (R01647, EC 4.1.2.52). Catalysed by 4-hydroxy-2-oxoheptanedioate aldolase: KPHS_06290.
- Succinate semialdehyde => Succinate. Succinate semialdehyde + NAD+ + H2O <=> Succinate + NADH + H+ (R00713, EC 1.2.1.16). Catalysed by succinate-semialdehyde dehydrogenase / glutarate-semialdehyde dehydrogenase: KPHS_06180, KPHS_09820, KPHS_18850.
- Succinate semialdehyde => Succinate. Succinate semialdehyde + NADP+ + H2O <=> Succinate + NADPH + H+ (R00714, EC 1.2.1.16, 1.2.1.79). Catalysed by succinate-semialdehyde dehydrogenase / glutarate-semialdehyde dehydrogenase: KPHS_06180, KPHS_09820, KPHS_18850.
- 2-Oxohept-3-enedioate => 2,4-Dihydroxyhept-2-enedioate. 2-Oxohept-3-enedioate + H2O <=> 2,4-Dihydroxyhept-2-enedioate (R04132, EC 4.2.1.-). Catalysed by 2-oxo-hept-3-ene-1,7-dioate hydratase: KPHS_06300.
- Dopamine => 3,4-Dihydroxyphenylacetaldehyde. Dopamine + H2O + Oxygen <=> 3,4-Dihydroxyphenylacetaldehyde + Ammonia + Hydrogen peroxide (R04300, EC 1.4.3.21). Catalysed by primary-amine oxidase: KPHS_23670.
- 3-Hydroxyphenylacetate => 3,4-Dihydroxyphenylacetate. 3-Hydroxyphenylacetate + Oxygen + NADH + H+ <=> 3,4-Dihydroxyphenylacetate + NAD+ + H2O (R03299, EC 1.14.14.9). Catalysed by 4-hydroxyphenylacetate 3-monooxygenase: KPHS_06260; flavin reductase (NADH): KPHS_06250.
- (R)-3-(4-Hydroxyphenyl)lactate <=> 3-(4-Hydroxyphenyl)pyruvate. (R)-3-(4-Hydroxyphenyl)lactate + NAD+ <=> 3-(4-Hydroxyphenyl)pyruvate + NADH + H+ (R03337, EC 1.1.1.237). Catalysed by hydroxycarboxylate dehydrogenase B: KPHS_30690.
- (R)-3-(4-Hydroxyphenyl)lactate <=> 3-(4-Hydroxyphenyl)pyruvate. (R)-3-(4-Hydroxyphenyl)lactate + NADP+ <=> 3-(4-Hydroxyphenyl)pyruvate + NADPH + H+ (R03339, EC 1.1.1.237). Catalysed by hydroxycarboxylate dehydrogenase B: KPHS_30690.
- 3,4-Dihydroxyphenylethyleneglycol <=> 3,4-Dihydroxymandelaldehyde. 3,4-Dihydroxyphenylethyleneglycol + NAD+ <=> 3,4-Dihydroxymandelaldehyde + NADH + H+ (R04880, EC 1.1.1.1). Catalysed by alcohol dehydrogenase: KPHS_00580; S-(hydroxymethyl)glutathione dehydrogenase / alcohol dehydrogenase: KPHS_29300; acetaldehyde dehydrogenase / alcohol dehydrogenase: KPHS_31950; alcohol dehydrogenase, propanol-preferring: KPHS_28230.

Compounds on the reference map, across all species
Pyruvate; Succinate; L-Tyrosine; Fumarate; Phenol; Acetoacetate; Succinate semialdehyde; 3,4-Dihydroxy-L-phenylalanine; Tyramine; Hydroquinone; Homogentisate; L-Noradrenaline; 2,5-Dihydroxybenzoate; 4-Hydroxyphenylacetate; L-Adrenaline; 4-Coumarate; Dopaquinone; 4-Maleylacetoacetate; 3,5-Diiodo-L-tyrosine; 4-Fumarylacetoacetate; 3,4-Dihydroxyphenylacetate; 3-(4-Hydroxyphenyl)pyruvate; Maleic acid; L-Dopachrome; Thyroxine; Rosmarinate; Maleylpyruvate; N-Methyltyramine; Triiodothyronine; 3-Fumarylpyruvate; 3-Iodo-L-tyrosine; 2-Oxohept-3-enedioate; 4-Chlorophenylacetate; Dopamine; 4-Hydroxyphenylacetaldehyde; (R)-3-(4-Hydroxyphenyl)lactate; 3,4-Dihydroxyphenylacetaldehyde; 3-(3,4-Dihydroxyphenyl)pyruvate; 5-Carboxy-2-oxohept-3-enedioate; 5,6-Dihydroxyindole-2-carboxylate; 5-Carboxymethyl-2-hydroxymuconate; 3-Amino-3-(4-hydroxyphenyl)propanoate; 2-Hydroxy-5-carboxymethylmuconate semialdehyde; 4-(L-Alanin-3-yl)-2-hydroxy-cis,cis-muconate 6-semialdehyde; 5-(L-Alanin-3-yl)-2-hydroxy-cis,cis-muconate 6-semialdehyde; 4-Hydroxyphenylacetyl-CoA; 2-Hydroxy-3-(4-hydroxyphenyl)propenoate; 3,4-Dihydroxyphenylethyleneglycol; 3,4-Dihydroxymandelaldehyde; 5,6-Dihydroxyindole; Indole-5,6-quinone; 3,4-Dihydroxymandelate; 3-Methoxy-4-hydroxyphenylacetaldehyde; Homovanillate; 3-Methoxy-4-hydroxyphenylglycolaldehyde; 3-Methoxy-4-hydroxymandelate; Gentisate aldehyde; 3-Methoxytyramine; L-Metanephrine; L-Normetanephrine; 3-Hydroxyphenylacetate; 3-Methoxy-4-hydroxyphenylethyleneglycol; 4-Hydroxyphenylacetylglutamic acid; p-Hydroxyphenylacetylglycine; 2-Hydroxyhepta-2,4-dienedioate; 2-Carboxy-2,3-dihydro-5,6-dihydroxyindole; 4-Hydroxyphenylethanol; Salidroside; Stizolobate; Stizolobinate; Hordenine; 2,4-Dihydroxyhept-2-enedioate; 3,4-Dihydroxyphenylpropanoate; Cysteinyldopa; Phaeomelanin; Eumelanin; 5,6-Indolequinone-2-carboxylic acid; (R)-3-(3,4-Dihydroxyphenyl)lactate

Modules complete in this genome
- Homoprotocatechuate degradation, homoprotocatechuate => 2-oxohept-3-enedioate (M00533)

Related pathways
- Citrate cycle (TCA cycle); Phenylalanine metabolism; Phenylalanine, tyrosine and tryptophan biosynthesis; Pyruvate metabolism; Dioxin degradation; Butanoate metabolism
